Path2Models BMID000000140245: Zeatin biosynthesis
Organism: Mycobacterium rhodesiae (strain NBB3)
1 reaction and 1 gene.
The model assigns no subsystems; reactions are grouped by the KEGG pathway of their KEGG reaction, so a group may be only a fragment of its pathway. Arrows are two-way because the pipeline did not curate directions.

1. delta2-isopentenyl-diphosphate:tRNA isopentenyltransferase, EC 2.5.1.75, 2.5.1.8
   Dimethylallyl diphosphate + polynucleotide <=> diphosphate(3-) + tRNA containing 6-isopentenyladenosine  (intracellular)
   Genes: MycrhN_5590